Pathway: Protein export - Actinobacillus pleuropneumoniae JL03 (serotype 3)
KEGG pathway apj03060
Organism: Actinobacillus pleuropneumoniae JL03 (serotype 3) (Prokaryotes > Bacteria > other Gammaproteobacteria > Actinobacillus)
Projected from a reference pathway through KEGG orthologs, so not all of it need apply to this organism.
Class: Genetic Information Processing > Folding, sorting and degradation

Genes
  secY (APJL_1815): preprotein translocase SecY subunit [K03076]
  secE (APJL_1749): preprotein translocase SecE subunit [K03073]
  secG (APJL_0745): preprotein translocase SecG subunit [K03075]
  secD (APJL_1083): protein-export membrane protein SecD [K03072]
  secF (APJL_1084): protein-export membrane protein SecF [K03074]
  yajC (APJL_1082): preprotein translocase YajC subunit [K03210]
  yidC (APJL_1456): 60 kD inner-membrane protein [K03217]
  secA (APJL_0244): preprotein translocase SecA subunit [K03070; EC 7.4.2.8]
  secB (APJL_1535): protein export protein [K03071]
  ffh (APJL_1778): signal recognition particle GTPase [K03106; EC 3.6.5.4]
  ftsY (APJL_1364): cell division protein [K03110]
  tatA (APJL_2033): Sec-independent protein secretion pathway components [K03116]
  tatB (APJL_2034): sec-independent protein secretion pathway component [K03117]
  tatC (APJL_2035): sec-independent protein secretion pathway component [K03118]
  lepB (APJL_0535): signal peptidase I [K03100; EC 3.4.21.89]
  lspA (APJL_1545): lipoprotein signal peptidase [K03101; EC 3.4.23.36]
